One subsystem of AGORA2 Escherichia coli KTE119, a genome-scale metabolic model of Escherichia coli KTE119, version 2.01: 30 reactions and 28 genes.

1. 3-deoxy-D-manno-octulosonic-acid 8-phosphate synthease, reversible, EC 2.5.1.55
   D-Arabinose 5-phosphate + H2O + Phosphoenolpyruvate ⇌ 3-Deoxy-D-manno-octulosonate 8-phosphate + phosphate  (cytosol)
   Genes: A1Y7_RS15915

2. 3-deoxy-manno-octulosonate-8-phosphatase, EC 3.1.3.45
   H2O + 3-Deoxy-D-manno-octulosonate 8-phosphate → 3-Deoxy-D-manno-2-octulosonate + phosphate  (cytosol)
   Genes: A1Y7_RS05455

3. 3-deoxy-manno-octulosonate cytidylyltransferase, EC 2.7.7.38
   CTP + 3-Deoxy-D-manno-2-octulosonate → CMP-3-deoxy-D-manno-octulosonate + Diphosphate  (cytosol)
   Genes: (WP_000011603.1 or A1Y7_RS17280) or (WP_000922446.1 or A1Y7_RS21430 or A1Y7_RS14820)

4. 3-deoxy-D-manno-octulosonic acid transferase, EC 2.4.99.13
   CMP-3-deoxy-D-manno-octulosonate + KDO-lipid IV(A) ⇌ CMP + H+ + KDO(2)-lipid IV(A)  (cytosol)

5. Endotoxin Synthesis (lauroyl transferase), EC 2.3.1.-
   Dodecanoyl-ACP (n-C12:0ACP) + KDO(2)-lipid IV(A) → acyl carrier protein + KDO(2)-lipid IV(A) with laurate  (cytosol)
   Genes: A1Y7_RS12180 or A1Y7_RS16640 or A1Y7_RS09440

6. Endotoxin Synthesis (myristoyl transferase), EC 2.3.1.-
   KDO(2)-lipid IV(A) with laurate + Myristoyl-ACP (n-C14:0ACP) → acyl carrier protein + KDO(2)-lipid (A)  (cytosol)

7. heptosyltransferase I (LPS core synthesis), EC 2.4.1.-
   ADP-L-glycero-D-manno-heptose + KDO(2)-lipid (A) → ADP + H+ + heptosyl-kdo2-lipidA  (cytosol)
   Genes: A1Y7_RS03390

8. heptosyltransferase II (LPS core synthesis), EC 2.4.1.-
   ADP-L-glycero-D-manno-heptose + heptosyl-kdo2-lipidA → ADP + H+ + heptosyl-heptosyl-kdo2-lipidA  (cytosol)
   Genes: A1Y7_RS03395

9. LPS heptose kinase I (LPS core synthesis), EC 2.7.1.166
   ATP + heptosyl-heptosyl-kdo2-lipidA → ADP + H+ + phospho-heptosyl-heptosyl-kdo2-lipidA  (cytosol)
   Genes: A1Y7_RS03355

10. heptosyltransferase III (LPS core synthesis), EC 2.4.1.-
   ADP-L-glycero-D-manno-heptose + phospho-heptosyl-heptosyl-kdo2-lipidA → ADP + H+ + heptosyl-phospho-heptosyl-heptosyl-kdo2-lipidA  (cytosol)
   Genes: A1Y7_RS03345

11. LPS heptose kinase II (LPS core synthesis), EC 2.7.1.167
   ATP + heptosyl-phospho-heptosyl-heptosyl-kdo2-lipidA → ADP + H+ + phospho-heptosyl-phospho-heptosyl-heptosyl-kdo2-lipidA  (cytosol)
   Genes: A1Y7_RS03370

12. 3-deoxy-D-manno-octulosonic acid transferase III (LPS core biosynthesis), EC 2.4.99.12
   CMP-3-deoxy-D-manno-octulosonate + phospho-heptosyl-phospho-heptosyl-heptosyl-kdo2-lipidA → CMP + H+ + kdo-phospho-heptosyl-phospho-heptosyl-heptosyl-kdo2-lipidA  (cytosol)

13. rhamnosyltransferase I (LPS core biosynthesis), EC 2.4.1.-
   dTDP-L-rhamnose + kdo-phospho-heptosyl-phospho-heptosyl-heptosyl-kdo2-lipidA → dTDP + H+ + inner core oligosaccharide lipid A (E coli)  (cytosol)

14. glucosyltransferase I (LPS core synthesis), EC 2.4.1.-
   inner core oligosaccharide lipid A (E coli) + UDPglucose → glucosyl-inner core oligosaccharide lipid A + H+ + UDP  (cytosol)
   Genes: A1Y7_RS03350

15. galactosyltransferase I (LPS core synthesis), EC 2.4.1.-
   glucosyl-inner core oligosaccharide lipid A + UDPglucose → galactosyl-glucosyl-inner core oligosaccharide lipid A + H+ + UDP  (cytosol)

16. glucosyltransferase II (LPS core synthesis), EC 2.4.1.-
   galactosyl-glucosyl-inner core oligosaccharide lipid A + UDPglucose → glucosyl-galactosyl-glucosyl-inner core oligosaccharide lipid A + H+ + UDP  (cytosol)

17. glucosyltransferase III (LPS core synthesis), EC 2.4.1.-
   glucosyl-galactosyl-glucosyl-inner core oligosaccharide lipid A + UDPglucose → glucosyl-glucosyl-galactosyl-glucosyl-inner core oligosaccharide lipid A + H+ + UDP  (cytosol)
   Genes: A1Y7_RS03375

18. heptosyltransferase IV (LPS core synthesis), EC 2.4.1.56
   ADP-L-glycero-D-manno-heptose + glucosyl-glucosyl-galactosyl-glucosyl-inner core oligosaccharide lipid A → ADP + core oligosaccharide lipid A + H+  (cytosol)

19. 3-deoxy-D-manno-octulosonic acid transferase, EC 2.4.99.12
   CMP-3-deoxy-D-manno-octulosonate + 2,3,23-Tetrakis(beta-hydroxymyristoyl)-D-glucosaminyl-1,6-beta-D-glucosamine 1,4-bisphosphate → CMP + H+ + KDO-lipid IV(A)  (cytosol)

20. sedoheptulose 7-phosphate isomerase (reversible), EC 5.3.1.-
   Sedoheptulose 7-phosphate ⇌ D-Glycero-D-manno-heptose 7-phosphate  (cytosol)

21. D-glycero-D-manno-heptose 7-phosphate kinase, EC 2.7.1.167, 2.7.7.70
   ATP + D-Glycero-D-manno-heptose 7-phosphate → ADP + D-Glycero-D-manno-heptose 1,7-bisphosphate + H+  (cytosol)

22. D-glycero-D-manno-heptose 1,7-bisphosphate phosphatase, EC 3.1.3.82, 3.1.3.83
   D-Glycero-D-manno-heptose 1,7-bisphosphate + H2O → D-Glycero-D-manno-heptose 1-phosphate + phosphate  (cytosol)
   Genes: A1Y7_RS21300 or WP_001299673.1

23. D-glycero-D-manno-hepose 1-phosphate adenyltransferase, EC 2.7.1.167, 2.7.7.70
   ATP + D-Glycero-D-manno-heptose 1-phosphate + H+ → ADP-D-glycero-D-manno-heptose + Diphosphate  (cytosol)

24. ADP-D-glycero-D-manno-heptose epimerase, EC 5.1.3.20
   ADP-D-glycero-D-manno-heptose → ADP-L-glycero-D-manno-heptose  (cytosol)
   Genes: A1Y7_RS03400

25. dTDP-4-dehydrorhamnose reductase, reversible, EC 1.1.1.133
   dTDP-4-dehydro-6-deoxy-L-mannose(2-) + H+ + NADPH ⇌ dTDP-L-rhamnose + NADP+  (cytosol)

26. UDP-3-O-acetylglucosamine deacetylase, EC 3.5.1.108
   H2O + UDP-3-O-(3-hydroxytetradecanoyl)-N-acetylglucosamine → Acetate + UDP-3-O-(3-hydroxytetradecanoyl)-D-glucosamine  (cytosol)
   Genes: WP_000595484.1 or A1Y7_RS21810

27. UDP-3-O-(3-hydroxymyristoyl)glucosamine acyltransferase, EC 2.3.1.191
   (R)-3-Hydroxytetradecanoyl-[acyl-carrier protein] + UDP-3-O-(3-hydroxytetradecanoyl)-D-glucosamine → acyl carrier protein + H+ + UDP-2,3-bis(3-hydroxytetradecanoyl)glucosamine  (cytosol)
   Genes: A1Y7_RS21410

28. Lipid A disaccaride synthase, EC 2.4.1.182
   2,3-Bis(3-hydroxytetradecanoyl)-beta-D-glucosaminyl 1-phosphate + UDP-2,3-bis(3-hydroxytetradecanoyl)glucosamine → H+ + Lipid A Disaccharide + UDP  (cytosol)
   Genes: A1Y7_RS21395 or WP_000139654.1

29. Tetraacyldisaccharide 4kinase, EC 2.7.1.130
   ATP + Lipid A Disaccharide → ADP + H+ + 2,3,23-Tetrakis(beta-hydroxymyristoyl)-D-glucosaminyl-1,6-beta-D-glucosamine 1,4-bisphosphate  (cytosol)
   Genes: A1Y7_RS17295 or WP_000570540.1

30. UDP-sugar hydrolase, EC 3.6.1.45
   H2O + UDP-2,3-bis(3-hydroxytetradecanoyl)glucosamine → 2 H+ + 2,3-Bis(3-hydroxytetradecanoyl)-beta-D-glucosaminyl 1-phosphate + UMP  (cytosol)
   Genes: A1Y7_RS19280

Subsystem: Lipopolysaccharide biosynthesis